2420310.3 (emmamglass/PATHGENN): Galactose metabolism
Organism: Streptococcus sp. FDAARGOS_522
16 reactions and 23 genes.
The model file names no subsystems; reactions are grouped by the subsystem or pathway that their identifiers have in BiGG, VMH, KEGG or MetaCyc, so a group may be only a fragment of its pathway.
The model names genes by KEGG entries, such as sagm:BSA_18760. These are probably homologs, not this organism's own genes.

1. Protein-N(pai)-phosphohistidine:sugar N(pai)-phosphotransferase, EC 2.7.1.69
   Dulcose + Protein N-pros-phosphohistidine <=> Galactitol 1-phosphate + Protein histidine  (cytosol)
   Genes: sagm:BSA_18760 or laca:LAC1533_1953 or olo:ADJ70_10450 or erh:ERH_0134

2. Protein-N(pai)-phosphohistidine:sugar N(pai)-phosphotransferase, EC 2.7.1.69
   beta-Lactose + Protein N-pros-phosphohistidine <=> Lactose-6-phosphate + Protein histidine  (cytosol)
   Genes: eft:M395_00605 or scv:A4G25_04600 or sscu:CEP64_06365

3. Protein-N(pai)-phosphohistidine:N-Acetyl-D-galactosamine N(pai)-phosphotransferase, EC 2.7.1.69
   N-Acetyl-beta-D-galactosamine + Protein N-pros-phosphohistidine <=> N-Acetyl-D-galactosamine 6-phosphate + Protein histidine  (cytosol)
   Genes: sagm:BSA_19180 or sagm:BSA_19170 or sag:SAG1900 or sagm:BSA_19210

4. Protein-N(Pai)-Phosphohistidine:D-Galactosamine N(Pai)-Phosphotransferase, EC 2.7.1.69
   D-Chondrosamine + Protein N-pros-phosphohistidine <=> D-Galactosamine 6-phosphate + Protein histidine  (cytosol)
   Genes: sagm:BSA_19210

5. 4-epimerase, EC 5.1.3.2
   UDP-glucose <=> UDP-galactose  (cytosol)
   Genes: sag:SAG1923 or erf:FIU90_05980

6. UDPglucose:alpha-D-galactose-1-phosphate uridylyltransferase, EC 2.7.7.12
   D-Galactose 1-phosphate + UDP-glucose <=> UDP-galactose + Glucose-1-phosphate  (cytosol)
   Genes: vao:FA707_01720 or tme:Tmel_0076

7. D-Galactose 6-phosphate ketol-isomerase, EC 5.3.1.26
   6-Phospho-D-galactose <=> D-Tagatose 6-phosphate  (cytosol)
   Genes: sag:SAG1930 or sag:SAG1931

8. CTP:D-Tagatose 6-phosphate 1-phosphotransferase, EC 2.7.1.11
   D-Tagatose 6-phosphate + CTP <=> D-Tagatose 1,6-biphosphate + H+ + CDP  (cytosol)
   Genes: sag:SAG0940

9. ITP:D-Tagatose 6-phosphate 1-phosphotransferase, EC 2.7.1.11
   ITP + D-Tagatose 6-phosphate <=> IDP + H+ + D-Tagatose 1,6-biphosphate  (cytosol)
   Genes: sag:SAG0940

10. UTP:D-Tagatose 6-phosphate 1-phosphotransferase, EC 2.7.1.11
   UTP + D-Tagatose 6-phosphate <=> UDP + H+ + D-Tagatose 1,6-biphosphate  (cytosol)
   Genes: sag:SAG0940

11. ATP:D-tagatose-6-phosphate 1-phosphotransferase, EC 2.7.1.11, 2.7.1.144, 2.7.1.56
   ATP + D-Tagatose 6-phosphate <=> ADP + H+ + D-Tagatose 1,6-biphosphate  (cytosol)
   Genes: sag:SAG0940 or sagm:BSA_19460

12. D-Tagatose 1,6-Bisphosphate D-Glyceraldehyde-3-Phosphate-Lyase (Glycerone-Phosphate-Forming), EC 4.1.2.40
   D-Tagatose 1,6-biphosphate <=> Glycerone-phosphate + Glyceraldehyde3-phosphate  (cytosol)
   Genes: sagm:BSA_19450

13. Stachyose Fructohydrolase, EC 3.2.1.26
   Stachyose + H2O <=> Manninotriose + D-Fructose  (cytosol)
   Genes: sagm:BSA_17490

14. Sucrose Alpha-Glucohydrolase, EC 3.2.1.10, 3.2.1.20, 3.2.1.26
   H2O + Sucrose <=> D-Fructose + ALPHA-D-GLUCOSE  (cytosol)
   Genes: sagm:BSA_17490 or cbe:Cbei_0735

15. Raffinose Fructohydrolase, EC 3.2.1.26
   Melitose + H2O <=> Melibiose + D-Fructose  (cytosol)
   Genes: sagm:BSA_17490

16. Lactose galactohydrolase, EC 3.2.1.108
   H2O + beta-Lactose <=> beta D-Galactose + ALPHA-D-GLUCOSE  (cytosol)
   Genes: pds:CAY62_04650